Folate biosynthesis in Sus scrofa
Subsystem of Path2Models BMID000000140513, a genome-scale metabolic model of Sus scrofa. It holds 23 reactions and 13 genes.
The model assigns no subsystems; reactions are grouped by the KEGG pathway of their KEGG reaction, so a group may be only a fragment of its pathway. Arrows are two-way because the pipeline did not curate directions.

1. dihydrofolate:NADP+ oxidoreductase (MNXR2269_i), EC 1.5.1.3
   H(+) + NADPH + folate <-> dihydrofolate(2-) + NADP(+)  (intracellular)
   Genes: DHFR

2. 5,6,7,8-tetrahydrofolate:NAD+ oxidoreductase (MNXR14705_i), EC 1.5.1.3
   H(+) + NADH(2-) + dihydrofolate(2-) <-> (6S)-5,6,7,8-tetrahydrofolate + NAD(+)  (intracellular)
   Genes: DHFR

3. dihydrofolate:NAD+ oxidoreductase (MNXR14999_i), EC 1.5.1.3
   H(+) + NADH(2-) + folate <-> dihydrofolate(2-) + NAD(+)  (intracellular)
   Genes: DHFR

4. 5,6,7,8-tetrahydrofolate:NADP+ oxidoreductase (MNXR1561_i), EC 1.5.1.3
   H(+) + dihydrofolate(2-) + NADPH <-> NADP(+) + (6S)-5,6,7,8-tetrahydrofolate  (intracellular)
   Genes: DHFR

5. 5,6,7,8-tetrahydrofolate:NADP+ oxidoreductase (MNXR14707_i), EC 1.5.1.3
   2 H(+) + 2 NADPH + folate <-> 2 NADP(+) + (6S)-5,6,7,8-tetrahydrofolate  (intracellular)
   Genes: DHFR

6. 6-Lactoyl-5,6,7,8-tetrahydropterin:NADP+ 2'-oxidoreductase (MNXR6887_i), EC 1.1.1.153, 1.1.1.220
   H(+) + 6-pyruvoyl-5,6,7,8-tetrahydropterin + NADPH <-> 6-lactoyl-5,6,7,8-tetrahydropterin + NADP(+)  (intracellular)
   Genes: SPR

7. Tetrahydrobiopterin:NADP+ oxidoreductase (MNXR12169_i), EC 1.1.1.153, 1.1.1.325
   5,6,7,8-tetrahydrobiopterin + NADP(+) <-> H(+) + 6-lactoyl-5,6,7,8-tetrahydropterin + NADPH  (intracellular)
   Genes: SPR

8. 5,6,7,8-tetrahydrobiopterin:NADP+ oxidoreductase (MNXR5408_i), EC 1.14.16.1, 1.5.1.3, 1.5.1.34
   5,6,7,8-tetrahydrobiopterin + NADP(+) <-> H(+) + D-erythro-7,8-dihydrobiopterin + NADPH  (intracellular)
   Genes: QDPR

9. 5,6,7,8-tetrahydrobiopterin:NAD+ oxidoreductase (MNXR1585_i), EC 1.5.1.34
   5,6,7,8-tetrahydrobiopterin + NAD(+) <-> H(+) + NADH(2-) + D-erythro-7,8-dihydrobiopterin  (intracellular)
   Genes: QDPR

10. 5,6,7,8-tetrahydrofolate:NAD+ oxidoreductase (MNXR14706_i), EC 1.5.1.3
   2 H(+) + 2 NADH(2-) + folate <-> (6S)-5,6,7,8-tetrahydrofolate + 2 NAD(+)  (intracellular)
   Genes: DHFR

11. Tetrahydrofolate:L-glutamate gamma-ligase (ADP-forming) (MNXR55940_i), EC 6.3.2.17
   ATP + (6S)-5,6,7,8-tetrahydrofolate + L-glutamate <-> a tetrahydrofolate-glutamate + ADP + phosphate  (intracellular)
   Genes: FPGS

12. tetrahydropteroyl-poly-gamma-glutamate gamma-glutamylhydrolase (MNXR59617_i), EC 3.4.19.9
   (6S)-5,6,7,8-tetrahydrofolate + L-glutamate <-> Tetrahydrofolyl-[Glu](n) + H2O  (intracellular)
   Genes: GGH

13. Tetrahydrofolyl-[Glu](n):L-glutamate gamma-ligase (ADP-forming) (MNXR36005_i), EC 6.3.2.17
   Tetrahydrofolyl-[Glu](n) + ATP + L-glutamate <-> Tetrahydrofolyl-[Glu](n) + ADP + phosphate  (intracellular)
   Genes: FPGS

14. 7,8-dihydropteroate:L-glutamate ligase (ADP-forming) (MNXR32670_i), EC 6.3.2.12, 6.3.2.17
   H(+) + dihydrofolate(2-) + ADP + phosphate <-> ATP + L-glutamate + 7,8-dihydropteroate  (intracellular)
   Genes: FPGS

15. GTP 8,9-hydrolase (MNXR59148_i), EC 3.5.4.16
   H(+) + H2O + GTP <-> Formamidopyrimidine nucleoside triphosphate  (intracellular)
   Genes: GCH1

16. formamidopyrimidine nucleoside triphosphate amidohydrolase (MNXR59764_i), EC 3.5.4.16
   H2O + Formamidopyrimidine nucleoside triphosphate <-> 2 H(+) + formate + triaminopyrimidine triphosphate  (intracellular)
   Genes: GCH1

17. 2,5-Diaminopyrimidine nucleoside triphosphate mutase (MNXR59765_i), EC 3.5.4.16
   H(+) + triaminopyrimidine triphosphate <-> 2,5-Diamino-6-(5'-triphosphoryl-3',4'-trihydroxy-2'-oxopentyl)- amino-4-oxopyrimidine  (intracellular)
   Genes: GCH1

18. 2-Amino-4-hydroxy-6-(erythro-1,2,3-trihydroxypropyl) dihydropteridine triphosphate hydrolase (MNXR59688_i), EC 3.5.4.16
   H(+) + H2O + 7,8-dihydroneopterin 3'-triphosphate(4-) <-> 2,5-Diamino-6-(5'-triphosphoryl-3',4'-trihydroxy-2'-oxopentyl)- amino-4-oxopyrimidine  (intracellular)
   Genes: GCH1

19. GTP 8,9-lyase (cyclic pyranopterin monophosphate-forming) (MNXR61132_i), EC 4.1.99.18
   H2O + GTP <-> diphosphate(3-) + cyclic pyranopterin monophosphate hydrate  (intracellular)
   Genes: MOCS1

20. R09395 (MNXR61133_i)
   cyclic pyranopterin monophosphate hydrate + 2 a sulfur acceptor <-> Molybdopterin  (intracellular)
   Genes: MOCS2

21. 2-Amino-4-hydroxy-6-(erythro-1,2,3-trihydroxypropyl) dihydropteridine triphosphate phosphohydrolase (alkaline optimum) (MNXR603_i), EC 3.1.3.1
   3 H2O + 7,8-dihydroneopterin 3'-triphosphate(4-) <-> 2 H(+) + 3 phosphate + 7,8-dihydroneopterin  (intracellular)
   Genes: ALPL or LOC100521229 or 100521756 or 100737685

22. 2-amino-4-hydroxy-6-(erythro-1,2,3-trihydroxypropyl) dihydropteridine triphosphate lyase (MNXR4511_i), EC 4.2.3.12
   H(+) + triphosphate(4-) + 6-pyruvoyl-5,6,7,8-tetrahydropterin <-> H(+) + 7,8-dihydroneopterin 3'-triphosphate(4-)  (intracellular)
   Genes: PTS

23. 7,8-dihydroneopterin 3'-triphosphate acetaldehyde-lyase (6-carboxy-5,6,7,8-tetrahydropterin and triphosphate-forming) (MNXR19140_i), EC 4.1.2.50
   H(+) + H2O + 7,8-dihydroneopterin 3'-triphosphate(4-) <-> 2 H(+) + 6-carboxy-5,6,7,8-tetrahydropterin + triphosphate(4-) + acetaldehyde  (intracellular)
   Genes: PTS

Genes: DHFR, SPR, FPGS, QDPR, GCH1, GGH, ALPL, LOC100521229, 100521756, 100737685, PTS, MOCS1, MOCS2